One subsystem of AGORA2 Clostridioides difficile QCD 37x79, a genome-scale metabolic model of Clostridioides difficile QCD 37x79, version 2.01: 33 reactions and 16 genes.

- (S)-3-Hydroxyisobutyryl-CoA + H2O => 3-hydroxy-2-methylpropanoate + CoA + H+ in the cytosol. 3-hydroxyisobutyryl-CoA hydrolase (EC 3.1.2.4), no gene assigned.
- 3-hydroxy-2-methylpropanoate + NAD+ => H+ + (S)-Methylmalonate semialdehyde + NADH in the cytosol. 3-hydroxyisobutyrate dehydrogenase (EC 1.1.1.31), no gene assigned.
- CoA + (S)-Methylmalonate semialdehyde + NAD+ => CO2 + NADH + Propanoyl-CoA in the cytosol. (S)-Methylmalonate semialdehyde:NAD+ oxidoreductase (CoA-propanoylating) (EC 1.2.1.27), no gene assigned.
- (R)-2,3-Dihydroxy-3-methylbutanoate => 3-methyl-2-oxobutanoate + H2O in the cytosol. dihydroxy-acid dehydratase (2,3-dihydroxy-3-methylbutanoate) (EC 4.2.1.9), encoded by 479834.4.1443.peg.
- 3-Carboxy-3-hydroxy-4-methylpentanoate + CoA + H+ <=> 3-methyl-2-oxobutanoate + Acetyl-CoA + H2O in the cytosol. 3-methyl-2-oxobutanoate synthase (EC 2.3.3.13, 4.1.3.12), encoded by 479834.4.357.peg.
- 3-methyl-2-oxobutanoate + CoA + NAD+ => CO2 + isobutyryl-CoA(4-) + NADH in the cytosol. 2-oxoisovalerate dehydrogenase (acylating; 3-methyl-2-oxobutanoate) (EC 1.2.1.25), no gene assigned.
- 2 isobutyryl-CoA(4-) + O2 => 2 2-Methylprop-2-enoyl-CoA + 2 H2O in the cytosol. acyl-CoA dehydrogenase (Isobutiryl-CoA) (EC 1.3.8.1), encoded by AEC_RS0206575 or AEC_RS0205665 or AEC_RS0203650.
- 2-Oxoglutarate + L-valine <=> 3-methyl-2-oxobutanoate + L-glutamate in the cytosol. Valine Transaminase (EC 2.6.1.42, 2.6.1.6), no gene assigned.
- 2-Oxoglutarate + L-isoleucine <=> 3-methyl-2-oxopentanoate + L-glutamate in the cytosol. Isoleucine Transaminase (EC 2.6.1.42), no gene assigned.
- 3-methyl-2-oxopentanoate + CoA + NAD+ => 2-methylbutanoyl-CoA(4-) + CO2 + NADH in the cytosol. 2-oxoisovalerate dehydrogenase (acylating; 3-methyl-2-oxopentanoate) (EC 1.2.1.25), no gene assigned.
- 2-methylbutanoyl-CoA(4-) + FAD <=> 2-methylcrotonoyl-CoA(4-) + FADH2 in the cytosol. (S)-2-methylbutanoyl-coa[c]:acceptor 2,3-oxidoreductase (EC 1.3.8.1, 1.3.8.7, 1.3.99.12), no gene assigned.
- 2 2-methylbutanoyl-CoA(4-) + O2 => 2 2-methylcrotonoyl-CoA(4-) + 2 H2O in the cytosol. (S)-2-methylbutanoyl-CoA:oxygen 2,3-oxidoreductase (EC 1.3.8.1), encoded by AEC_RS0203650 or AEC_RS0205665 or AEC_RS0206575.
- 2-Oxoglutarate + L-leucine <=> 4-methyl-2-oxopentanoate + L-glutamate in the cytosol. Leucine Transaminase (EC 2.6.1.42, 2.6.1.6, 2.6.1.67), no gene assigned.
- 4-methyl-2-oxopentanoate + CoA + NAD+ <=> CO2 + Isovaleryl-CoA + NADH in the cytosol. 2-oxoisovalerate dehydrogenase (acylating; 4-methyl-2-oxopentaoate) (EC 1.2.1.25), no gene assigned.
- D-erythro-3-Methylmalate + NAD+ => 2-Oxobutanoate + CO2 + NADH in the cytosol. (2R,3S)-3-methylmalate:NAD+ oxidoreductase, encoded by 479834.4.360.peg.
- 2-Oxobutanoate + Hydroxy ethyl Thiamin diphosphate <=> (S)-2-Aceto-2-hydroxybutanoate + Thiamine diphosphate in the cytosol. (S)-2-Aceto-2-hydroxybutanoate pyruvate-lyase (carboxylating) (EC 2.2.1.6), encoded by 479834.4.960_6.peg.
- (S)-2-Aceto-2-hydroxybutanoate <=> (R)-3-Hydroxy-3-methyl-2-oxopentanoate in the cytosol. (S)-2-Aceto-2-hydroxybutanoate isomerase (EC 1.1.1.86, 5.4.99.3), encoded by (WP_009893123.1 or AEC_RS0209195) or (AEC_RS0209195 or WP_009893123.1).
- (R)-2,3-Dihydroxy-3-methylpentanoate + NADP+ <=> (R)-3-Hydroxy-3-methyl-2-oxopentanoate + H+ + NADPH in the cytosol. (R)-2,3-Dihydroxy-3-methylpentanoate:NADP+ oxidoreductase (EC 1.1.1.86), encoded by (AEC_RS0209195 or WP_009893123.1) or (AEC_RS0209195 or WP_009893123.1).
- (S)-2-Aceto-2-hydroxybutanoate + H+ + NADPH <=> (R)-2,3-Dihydroxy-3-methylpentanoate + NADP+ in the cytosol. ketol-acid reductoisomerase (2-Acetolactate) (EC 1.1.1.86), encoded by 479834.4.959.peg.
- (R)-2,3-Dihydroxy-3-methylpentanoate => 3-methyl-2-oxopentanoate + H2O in the cytosol. Dihydroxy-acid dehydratase (2,3-dihydroxy-3-methylpentanoate) (EC 4.2.1.9), encoded by 479834.4.1443.peg.
- H+ + Pyruvate + Thiamine diphosphate => CO2 + Hydroxy ethyl Thiamin diphosphate in the cytosol. pyruvatethiamin diphosphate acetaldehydetransferase (EC 2.2.1.6), encoded by unknown gene and AEC_RS0209200.
- (S)-2-Acetolactate + Thiamine diphosphate <=> Hydroxy ethyl Thiamin diphosphate + Pyruvate in the cytosol. 2-Acetolactate pyruvate-lyase (carboxylating) (EC 2.2.1.6), encoded by 479834.4.960_6.peg.
- 3-Carboxy-2-hydroxy-4-methylpentanoate + NAD+ <=> 3-Carboxy-4-methyl-2-oxopentanoate + H+ + NADH in the cytosol. 3-isopropylmalate dehydrogenase (EC 1.1.1.85), encoded by 479834.4.360.peg.
- 3-Carboxy-4-methyl-2-oxopentanoate + H+ => 4-methyl-2-oxopentanoate + CO2 in the cytosol. 2-Oxo-4-methyl-3-carboxypentanoate decarboxylation (EC 1.1.1.85), no gene assigned.
- 3-Carboxy-2-hydroxy-4-methylpentanoate <=> 2-Isopropylmaleate + H2O in the cytosol. 3-isopropylmalate dehydratase (EC 4.2.1.33), encoded by 479834.4.358_15.peg or 479834.4.359_16.peg.
- 2-Isopropylmaleate + H2O <=> 3-Carboxy-3-hydroxy-4-methylpentanoate in the cytosol. 2-isopropylmalate hydratase (EC 4.2.1.33), encoded by 479834.4.358_15.peg or 479834.4.359_16.peg.
- (R)-2,3-Dihydroxy-3-methylbutanoate + NADP+ <=> (S)-2-Acetolactate + H+ + NADPH in the cytosol. ketol-acid reductoisomerase (2,3-dihydroxy-3-methylbutanoate) (EC 1.1.1.86), encoded by 479834.4.959.peg.
- (S)-2-Acetolactate <=> 2-Oxo-3-hydroxyisovalerate in the cytosol. (S)-2-Acetolactate isomerase (EC 5.4.99.3, 1.1.1.86), encoded by 479834.4.959.peg.
- (R)-2,3-Dihydroxy-3-methylbutanoate + NADP+ <=> 2-Oxo-3-hydroxyisovalerate + H+ + NADPH in the cytosol. ketol-acid reductoisomerase (2,3-dihydroxy-3-methylbutanoate) (EC 1.1.1.86), encoded by 479834.4.959.peg.
- 2 H2O + 3 L-leucine => CO2 + 2 Isocaproate + Isovalerate, 3-Methylbutanoate + 3 Ammonium in the cytosol. Leucine oxidation by gut bacteria, no gene assigned.
- 2-methylacetoacetyl-CoA(4-) + CoA => Acetyl-CoA + Propanoyl-CoA in the cytosol. 2-Methylacetyl-CoA thiolase (EC 2.3.1.16), encoded by AEC_RS0216230.
- Acetoacetate + Succinyl-CoA <=> Acetoacetyl-CoA + Succinate in the cytosol. 3-oxoacid CoA-transferase (Succinyl-CoA: acetoacetate) (EC 2.8.3.5), encoded by AEC_RS0214990 and AEC_RS0214995.
- 4 H2O + 5 L-valine => CO2 + H+ + 6 Isobutyrate, 2-Methylpropanoate + 5 Ammonium in the cytosol. Valine oxidation by gut bacteria, no gene assigned.

Subsystem: Valine, leucine, and isoleucine metabolism